methanofuran biosynthesis in Clostridiales bacterium
Subsystem of . (ModelSEED/MicrobiomeNotebooks), a genome-scale metabolic model of Clostridiales bacterium. It holds 6 reactions.
The model file names no subsystems; reactions are grouped by the subsystem or pathway that their identifiers have in BiGG, VMH, KEGG or MetaCyc, so a group may be only a fragment of its pathway.

reaction | equation | compartment | EC | gene rule | PMID
rxn43971_c0 | 2 Glyceraldehyde3-phosphate => (4-formyl-2-furyl)methyl phosphate + 2 H2O + Phosphate | cytosol | 4.2.3.153 | - | -
rxn47122_c0 | L-Alanine + (4-formyl-2-furyl)methyl phosphate => 2-methylamine-furan phosphate + Pyruvate | cytosol | 2.6.1.108 | - | -
rxn48557_c0 | ATP + H+ + 2-methylamine-furan phosphate => 5-(aminomethyl)-3-furanmethanol diphosphate + ADP | cytosol | 2.7.4.31 | - | -
rxn41725_c0 | (2S)-2-azaniumyl-5-{[2-(4-hydroxyphenyl)ethyl]amino}-5-oxopentanoate + 5-(aminomethyl)-3-furanmethanol diphosphate => PPi + H+ + (2S)-2-azaniumyl-5-{[2-(4-{[5-(azaniumylmethyl)furan-3-yl]methoxy}phenyl)ethyl]amino}-5-oxopentanoate | cytosol | 2.5.1.131 | - | -
rxn42902_c0 | (2S)-2-azaniumyl-5-{[2-(4-{[5-(azaniumylmethyl)furan-3-yl]methoxy}phenyl)ethyl]amino}-5-oxopentanoate + 2 L-Glutamate => 2 H2O + methanofuran b | cytosol | - | - | -
rxn47516_c0 | ATP + L-Glutamate + Tyramine => (2S)-2-azaniumyl-5-{[2-(4-hydroxyphenyl)ethyl]amino}-5-oxopentanoate + ADP + Phosphate + H+ | cytosol | 6.3.4.24 | - | -